Galactose Degradation/Leloir Pathway (SMP0440387)

Organism: Proteus mirabilis HI4320
Category: Metabolite Pathway / Metabolic
Propagated by homology from SMP0000903

Description:
The degradation of galactose, also known as Leloir pathway, requires 3 main enzymes once Beta-D-galactose has been converted to galactose through an Aldose-1-epimerase. These are: galactokinase , galactose-1-phosphate uridylyltransferase and UDP-glucose 4-epimerase. Beta-D-galactose can be uptaken from the environment through a galactose proton symporter. It can also be produced by lactose degradation involving a lactose permease to uptake lactose from the environment and a beta-galactosidase to turn lactose into Beta-D-galactose. Galactose is degraded through the following process: Beta-D-galactose is introduced into the cytoplasm through a galactose proton symporter, or it can be synthesized from an alpha lactose that is introduced into the cytoplasm through a lactose permease. Alpha lactose interacts with water through a beta-galactosidase resulting in a beta-D-glucose and beta-D-galactose. Beta-D-galactose is isomerized into D-galactose. D-Galactose undergoes phosphorylation through a galactokinase, hence producing galactose 1 phosphate. On the other side of the pathway, a gluose-1-phosphate (product of the interaction of alpha-D-glucose 6-phosphate with a phosphoglucomutase resulting in a alpha-D-glucose-1-phosphate, an isomer of Glucose 1-phosphate, or an isomer of Beta-D-glucose 1-phosphate) interacts with UTP and a hydrogen ion in order to produce a uridine diphosphate glucose. This is followed by the interaction of galactose-1-phosphate with an established amount of uridine diphosphate glucose through a galactose-1-phosphate uridylyltransferase, which in turn output a glucose-1-phosphate and a uridine diphosphate galactose. The glucose -1-phosphate is transformed into a uridine diphosphate glucose through UTP--glucose-1-phosphate uridylyltransferase. The product, uridine diphosphate glucose, can undergo a reversible reaction in which it can be turned into uridine diphosphategalactose through an UDP-glucose 4-epimerase, and so the cycle can keep going as long as more lactose or galactose is imported into the cell.